A KEGG organism pathway
Organism: Escherichia coli JJ1886 (Prokaryotes > Bacteria > Enterobacteria > Escherichia)
Derived from the reference map by orthology, which does not show that the pathway is active here.

[Reaction sequence 1]
1. L-Glutamate => 4-Aminobutanoate. L-Glutamate <=> 4-Aminobutanoate + CO2 (R00261, EC 4.1.1.15). Catalysed by glutamate decarboxylase: P423_08265, P423_19575.
2. 4-Aminobutanoate <=> Succinate semialdehyde. 4-Aminobutanoate + 2-Oxoglutarate <=> Succinate semialdehyde + L-Glutamate (R01648, EC 2.6.1.19). Catalysed by 4-aminobutyrate aminotransferase / (S)-3-amino-2-methylpropionate transaminase / 5-aminovalerate transaminase: P423_14585.
3. Succinate semialdehyde => Succinate. Succinate semialdehyde + NAD+ + H2O <=> Succinate + NADH + H+ (R00713, EC 1.2.1.16, 1.2.1.24). Catalysed by succinate-semialdehyde dehydrogenase / glutarate-semialdehyde dehydrogenase: gabD (P423_14580); succinate-semialdehyde dehydrogenase: P423_08375. Alternatively: Succinate semialdehyde + NADP+ + H2O <=> Succinate + NADPH + H+ (R00714, EC 1.2.1.16, 1.2.1.79). Catalysed by succinate-semialdehyde dehydrogenase / glutarate-semialdehyde dehydrogenase: gabD; succinate-semialdehyde dehydrogenase: P423_08375.

[Further reactions]
L-Glutamate <=> Ammonia + 2-Oxoglutarate. L-Glutamate + NADP+ + H2O <=> 2-Oxoglutarate + Ammonia + NADPH + H+ (R00248, EC 1.4.1.13, 1.4.1.4). Catalysed by glutamate dehydrogenase (NADP+): P423_09375; glutamate synthase (NADPH) large chain: gltB (P423_18030); glutamate synthase (NADPH) small chain: P423_18035.
L-Glutamine + 2-Oxoglutarate => L-Glutamate. 2 L-Glutamate + NADP+ <=> L-Glutamine + 2-Oxoglutarate + NADPH + H+ (R00114, EC 1.4.1.13). Catalysed by glutamate synthase (NADPH) large chain: gltB; glutamate synthase (NADPH) small chain: P423_18035.
L-Glutamate => L-Glutamine. ATP + L-Glutamate + Ammonia <=> ADP + Orthophosphate + L-Glutamine (R00253, EC 6.3.1.2). Catalysed by glutamine synthetase: glnA (P423_21490).
L-Glutamine => Ammonia + L-Glutamate. L-Glutamine + H2O <=> L-Glutamate + Ammonia (R00256, EC 3.5.1.2, 6.3.5.5). Catalysed by glutaminase: P423_08370, P423_02480; carbamoyl-phosphate synthase large subunit: carB (P423_00165); carbamoyl-phosphate synthase small subunit: P423_00160.
L-Glutamine => Carbamoyl phosphate. 2 ATP + L-Glutamine + HCO3- + H2O <=> 2 ADP + Orthophosphate + L-Glutamate + Carbamoyl phosphate (R00575, EC 6.3.5.5). Catalysed by carbamoyl-phosphate synthase large subunit: carB; carbamoyl-phosphate synthase small subunit: P423_00160.
2-Oxoglutaramate => 2-Oxoglutarate. 2-Oxoglutaramate + H2O <=> 2-Oxoglutarate + Ammonia (R00269, EC 3.5.1.3). Catalysed by omega-amidase: P423_01155.
L-Glutamine => D-Glucosamine 6-phosphate. L-Glutamine + D-Fructose 6-phosphate <=> L-Glutamate + D-Glucosamine 6-phosphate (R00768, EC 2.6.1.16). Catalysed by glutamine---fructose-6-phosphate transaminase (isomerizing): P423_20685.
L-Glutamine => 5-Phosphoribosylamine. 5-Phosphoribosylamine + Diphosphate + L-Glutamate <=> L-Glutamine + 5-Phospho-alpha-D-ribose 1-diphosphate + H2O (R01072, EC 2.4.2.14). Catalysed by amidophosphoribosyltransferase: P423_12895.
(S)-1-Pyrroline-5-carboxylate <=> L-Glutamate. (S)-1-Pyrroline-5-carboxylate + NAD+ + 2 H2O <=> L-Glutamate + NADH + H+ (R00707, EC 1.2.1.88). Catalysed by RHH-type transcriptional regulator, proline utilization regulon repressor / proline dehydrogenase / delta 1-pyrroline-5-carboxylate dehydrogenase: putA (P423_05510).
(S)-1-Pyrroline-5-carboxylate <=> L-Glutamate. (S)-1-Pyrroline-5-carboxylate + NADP+ + 2 H2O <=> L-Glutamate + NADPH + H+ (R00708, EC 1.2.1.88). Catalysed by RHH-type transcriptional regulator, proline utilization regulon repressor / proline dehydrogenase / delta 1-pyrroline-5-carboxylate dehydrogenase: putA.
L-Alanine <=> Pyruvate. L-Alanine + 2-Oxoglutarate <=> Pyruvate + L-Glutamate (R00258, EC 2.6.1.2). Catalysed by alanine-synthesizing transaminase: P423_12785.
2-Oxosuccinamate => Oxaloacetate. 2-Oxosuccinamate + H2O <=> Oxaloacetate + Ammonia (R00348, EC 3.5.1.3). Catalysed by omega-amidase: P423_01155.
L-Aspartate <=> Oxaloacetate. L-Aspartate + 2-Oxoglutarate <=> Oxaloacetate + L-Glutamate (R00355, EC 2.6.1.1). Catalysed by aspartate aminotransferase: P423_05150.
L-Aspartate => Oxaloacetate. L-Aspartate + H2O + Oxygen <=> Oxaloacetate + Ammonia + Hydrogen peroxide (R00357, EC 1.4.3.16). Catalysed by L-aspartate oxidase: P423_14075.
L-Aspartate => L-Asparagine. ATP + L-Aspartate + Ammonia <=> AMP + Diphosphate + L-Asparagine (R00483, EC 6.3.1.1). Catalysed by aspartate--ammonia ligase: P423_20765.
L-Asparagine => L-Aspartate. L-Asparagine + H2O <=> L-Aspartate + Ammonia (R00485, EC 3.5.1.1). Catalysed by L-asparaginase: ansB (P423_16230), ansA (P423_09405); L-asparaginase / beta-aspartyl-peptidase: P423_04110.
L-Aspartate => Fumarate. L-Aspartate <=> Fumarate + Ammonia (R00490, EC 4.3.1.1). Catalysed by aspartate ammonia-lyase: aspA (P423_23065).
L-Aspartate <=> L-Asparagine. ATP + L-Aspartate + L-Glutamine + H2O <=> AMP + Diphosphate + L-Asparagine + L-Glutamate (R00578, EC 6.3.5.4). Catalysed by asparagine synthase (glutamine-hydrolysing): asnB (P423_03285).
L-Aspartate => N6-(1,2-Dicarboxyethyl)-AMP. GTP + IMP + L-Aspartate <=> GDP + Orthophosphate + N6-(1,2-Dicarboxyethyl)-AMP (R01135, EC 6.3.4.4). Catalysed by adenylosuccinate synthase: P423_23260.
N6-(1,2-Dicarboxyethyl)-AMP => Fumarate. N6-(1,2-Dicarboxyethyl)-AMP <=> Fumarate + AMP (R01083, EC 4.3.2.2). Catalysed by adenylosuccinate lyase: P423_06070.
L-Aspartate => N-Carbamoyl-L-aspartate. Carbamoyl phosphate + L-Aspartate <=> Orthophosphate + N-Carbamoyl-L-aspartate (R01397, EC 2.1.3.2). Catalysed by aspartate carbamoyltransferase catalytic subunit: P423_23640; aspartate carbamoyltransferase regulatory subunit: P423_23635.
L-Aspartate => N-(L-Arginino)succinate. ATP + L-Citrulline + L-Aspartate <=> AMP + Diphosphate + N-(L-Arginino)succinate (R01954, EC 6.3.4.5). Catalysed by argininosuccinate synthase: P423_17825.
N-(L-Arginino)succinate => Fumarate. N-(L-Arginino)succinate <=> Fumarate + L-Arginine (R01086, EC 4.3.2.1). Catalysed by argininosuccinate lyase: P423_21960.

[Compounds on the reference map, across all species]
Ammonia; Pyruvate; L-Glutamate; 2-Oxoglutarate; Oxaloacetate; L-Alanine; Succinate; L-Aspartate; L-Glutamine; Fumarate; L-Asparagine; Citrate; Carbamoyl phosphate; Succinate semialdehyde; 4-Aminobutanoate; D-Glucosamine 6-phosphate; D-Aspartate; N-Carbamoyl-L-aspartate; 2-Oxoglutaramate; N-Acetyl-L-aspartate; 2-Oxosuccinamate; 5-Phosphoribosylamine; N-(L-Arginino)succinate; N6-(1,2-Dicarboxyethyl)-AMP; (S)-1-Pyrroline-5-carboxylate; N-Acetylaspartylglutamate; beta-Citryl-L-glutamate; N-Acetylaspartylglutamylglutamate

This pathway is Alanine, aspartate and glutamate metabolism - Escherichia coli JJ1886.
KEGG pathway ecoj00250
Class: Metabolism > Amino acid metabolism

[Modules complete in this genome]
GABA (gamma-Aminobutyrate) shunt (M00027)

[Related pathways]
Glycolysis / Gluconeogenesis; Citrate cycle (TCA cycle); Arginine biosynthesis; Purine metabolism; Pyrimidine metabolism; Glycine, serine and threonine metabolism; Monobactam biosynthesis; Lysine biosynthesis; Arginine and proline metabolism; Histidine metabolism; beta-Alanine metabolism; Cyanoamino acid metabolism; D-Amino acid metabolism; Glutathione metabolism; Amino sugar and nucleotide sugar metabolism; Pyruvate metabolism; Glyoxylate and dicarboxylate metabolism; Butanoate metabolism; C5-Branched dibasic acid metabolism; Nicotinate and nicotinamide metabolism; Pantothenate and CoA biosynthesis; Porphyrin metabolism; Nitrogen metabolism
